A KEGG organism pathway
Organism: Bacillus subtilis subsp. subtilis AG1839 (Prokaryotes > Bacteria > Bacilli > Bacillus)
The steps and any description are KEGG's general ones. This genome's genes are matched to them by orthology.

Reaction sequence 1
Step 1: D-Glucose 1-phosphate => UDP-glucose. UTP + D-Glucose 1-phosphate <=> Diphosphate + UDP-glucose (R00289, EC 2.7.7.9). Catalysed by UTP--glucose-1-phosphate uridylyltransferase: yngB (BSUB_01956), ytdA (BSUB_03275), gtaB (BSUB_03798), BSUB_03802.
Step 2: UDP-glucose => Amylose. UDP-glucose + Amylose <=> UDP + Amylose (R00292, EC 2.4.1.11). Catalysed by glycogen synthase: yqgM (BSUB_02668).
Step 3: From the substrate of step 1: D-Glucose 1-phosphate => ADP-glucose. ATP + D-Glucose 1-phosphate <=> Diphosphate + ADP-glucose (R00948, EC 2.7.7.27). Catalysed by glucose-1-phosphate adenylyltransferase: glgD (BSUB_03286), glgC (BSUB_03287).
Step 4: ADP-glucose => Amylose. ADP-glucose + Amylose <=> ADP + Amylose (R02421, EC 2.4.1.21). Catalysed by starch synthase: glgA (BSUB_03285).
Step 5: Amylose <=> Starch (R02110, EC 2.4.1.18). Catalysed by 1,4-alpha-glucan branching enzyme: glgB (BSUB_03288).

Reaction sequence 2
Step 1: Starch => D-Glucose 1-phosphate. Starch + Orthophosphate <=> Amylose + D-Glucose 1-phosphate (R02111, EC 2.4.1.1). Catalysed by glycogen phosphorylase: glgP (BSUB_03284); pullulanase: amyX (BSUB_03184).
Step 2: D-Glucose 1-phosphate <=> D-Glucose 6-phosphate (R08639, EC 5.4.2.2). Catalysed by phosphoglucomutase: pgcA (BSUB_01026).

Further reactions
  D-Glucose 1-phosphate => CDP-glucose. CTP + D-Glucose 1-phosphate <=> Diphosphate + CDP-glucose (R00956, EC 2.7.7.33). Catalysed by glucose-1-phosphate cytidylyltransferase: yfnH (BSUB_00801).
  D-Glucose => D-Glucose 6-phosphate. ATP + D-Glucose <=> ADP + D-Glucose 6-phosphate (R00299, EC 2.7.1.2). Catalysed by glucokinase: glcK (BSUB_02662).
  beta-D-Glucose 1-phosphate <=> D-Glucose 6-phosphate (R11310, EC 5.4.2.6). Catalysed by beta-phosphoglucomutase: pgcM (BSUB_03684).
  D-Glucose 6-phosphate <=> D-Fructose 6-phosphate (R00771, EC 5.3.1.9). Catalysed by glucose-6-phosphate isomerase: pgi (BSUB_03353).
  alpha,alpha'-Trehalose 6-phosphate => D-Glucose + D-Glucose 6-phosphate. H2O + alpha,alpha'-Trehalose 6-phosphate <=> D-Glucose + D-Glucose 6-phosphate (R00837, EC 3.2.1.122, 3.2.1.93). Catalysed by trehalose-6-phosphate hydrolase: treA (BSUB_00855); maltose-6'-phosphate glucosidase: malA (BSUB_00893).
  alpha,alpha-Trehalose => alpha,alpha'-Trehalose 6-phosphate. alpha,alpha-Trehalose + Protein N(pi)-phospho-L-histidine <=> alpha,alpha'-Trehalose 6-phosphate + Protein histidine (R02780, EC 2.7.1.201). Catalysed by sugar PTS system EIIA component: ypqE (BSUB_02390), yyzE (BSUB_04255); trehalose PTS system EIIBC or EIIBCA component: treP (BSUB_00854).
  Cellobiose => 6-Phospho-beta-D-glucosyl-(1,4)-D-glucose. Protein N(pi)-phospho-L-histidine + Cellobiose <=> Protein histidine + 6-Phospho-beta-D-glucosyl-(1,4)-D-glucose (R11172, EC 2.7.1.205). Catalysed by cellobiose PTS system EIIA component: gmuA (BSUB_00640), licA (BSUB_04096); cellobiose PTS system EIIB component: gmuB (BSUB_00639), licB (BSUB_04098); cellobiose PTS system EIIC component: gmuC (BSUB_00641), ywbA (BSUB_04077), licC (BSUB_04097).
  6-Phospho-beta-D-glucosyl-(1,4)-D-glucose => D-Glucose 6-phosphate + D-Glucose. 6-Phospho-beta-D-glucosyl-(1,4)-D-glucose + H2O <=> D-Glucose + D-Glucose 6-phosphate (R00839, EC 3.2.1.86). Catalysed by 6-phospho-beta-glucosidase: licH (BSUB_04095); 6-phospho-beta-glucosidase: bglC (BSUB_00391), gmuD (BSUB_00642), bglH (BSUB_04167), bglA (BSUB_04254).
  Cellulose => Cellodextrin. Cellulose + H2O <=> Cellulose + Cellodextrin (R11307, EC 3.2.1.4). Catalysed by endoglucanase: eglS (BSUB_01951).
  Cellodextrin <=> Cellobiose (R11308, EC 3.2.1.4). Catalysed by endoglucanase: eglS.
  Starch <=> Dextrin + Maltose (R02112, EC 3.2.1.1, 3.2.1.133). Catalysed by alpha-amylase: amyE (BSUB_00353); cyclomaltodextrinase / maltogenic alpha-amylase / neopullulanase: mdxD (BSUB_03691).
  Maltose => D-Glucose. Maltose + H2O <=> 2 D-Glucose (R00028, EC 3.2.1.20). Catalysed by alpha-glucosidase: yugT (BSUB_03345).
  Maltose => D-Glucose + beta-D-Glucose 1-phosphate. Maltose + Orthophosphate <=> D-Glucose + beta-D-Glucose 1-phosphate (R01555, EC 2.4.1.8). Catalysed by maltose phosphorylase: malK (BSUB_03686).
  Maltose => Maltose 6'-phosphate. Protein N(pi)-phospho-L-histidine + Maltose <=> Protein histidine + Maltose 6'-phosphate (R04111, EC 2.7.1.208). Catalysed by alpha-glucoside PTS system EIICB component: malP (BSUB_00895); sugar PTS system EIIA component: ypqE, yyzE.
  Maltose 6'-phosphate => D-Glucose + D-Glucose 6-phosphate. H2O + Maltose 6'-phosphate <=> D-Glucose + D-Glucose 6-phosphate (R00838, EC 3.2.1.122). Catalysed by maltose-6'-phosphate glucosidase: malA.
  Dextrin => D-Glucose. Dextrin + H2O <=> D-Glucose + Dextrin (R01791, EC 3.2.1.10). Catalysed by oligo-1,6-glucosidase: ycdG (BSUB_00333), malL (BSUB_03685).
  Cyclomaltodextrin => Maltodextrin. Cyclomaltodextrin + H2O <=> Maltodextrin (R03122, EC 3.2.1.54). Catalysed by cyclomaltodextrinase / maltogenic alpha-amylase / neopullulanase: mdxD.
  Maltodextrin => Maltose. Maltodextrin + H2O <=> Maltose (R11262, EC 3.2.1.1, 3.2.1.133). Catalysed by alpha-amylase: amyE; cyclomaltodextrinase / maltogenic alpha-amylase / neopullulanase: mdxD.
  Sucrose => D-Glucose + D-Fructose. Sucrose + H2O <=> D-Fructose + D-Glucose (R00801, EC 3.2.1.10, 3.2.1.20, 3.2.1.26). Catalysed by oligo-1,6-glucosidase: ycdG, malL; alpha-glucosidase: yugT; beta-fructofuranosidase: sacA (BSUB_04040).
  D-Fructose => D-Fructose 6-phosphate. ATP + D-Fructose <=> ADP + D-Fructose 6-phosphate (R00760, EC 2.7.1.4). Catalysed by fructokinase: gmuE (BSUB_00644), ydjE (BSUB_00684).
  Sucrose => Sucrose 6-phosphate. Sucrose + Protein N(pi)-phospho-L-histidine <=> Sucrose 6-phosphate + Protein histidine (R00811, EC 2.7.1.211). Catalysed by sucrose PTS system EIIBCA or EIIBC component: ybbF (BSUB_00212), sacP (BSUB_04041), sacX (BSUB_04079).
  Sucrose 6-phosphate => D-Fructose + D-Glucose 6-phosphate. Sucrose 6-phosphate + H2O <=> D-Fructose + D-Glucose 6-phosphate (R03921, EC 3.2.1.26). Catalysed by beta-fructofuranosidase: sacA.
  Isomaltose => D-Glucose. Isomaltose + H2O <=> alpha-D-Glucose + D-Glucose (R01718, EC 3.2.1.10). Catalysed by oligo-1,6-glucosidase: ycdG, malL.
  Sucrose => Levan + D-Glucose. D-Glucose + Levan <=> Sucrose + Levan (R05140, EC 2.4.1.10). Catalysed by levansucrase: sacB (BSUB_03673).
  Levan <=> Levanbiose (R11311, EC 3.2.1.65). Catalysed by levanase: levB (BSUB_03674).

Compounds on the reference map, across all species
UDP-glucose; D-Glucose; D-Fructose 6-phosphate; Sucrose; D-Glucose 6-phosphate; D-Fructose; D-Glucose 1-phosphate; Cellobiose; Maltose; Isomaltose; Starch; Dextran; GDP-glucose; ADP-glucose; CDP-glucose; beta-D-Glucose 1-phosphate; alpha,alpha'-Trehalose 6-phosphate; Amylose; Dextrin; Cellulose; beta-D-Glucoside; 1,3-beta-D-Glucan; Cyclomaltodextrin; alpha,alpha-Trehalose; alpha-D-Glucose 1,6-bisphosphate; Levanbiose; Cellodextrin; Maltodextrin; Sucrose 6'-phosphate; Maltose 6'-phosphate; (2,1-beta-D-Fructosyl)n; 6-Phospho-beta-D-glucosyl-(1,4)-D-glucose; 3-Ketosucrose; Levan; 1-alpha-D-[(1->4)-alpha-D-Glucosyl](n-1)-alpha-D-glucopyranoside; Sucrose 6-phosphate; alpha-Maltose 1-phosphate

The pathway described above: Starch and sucrose metabolism - Bacillus subtilis subsp. subtilis AG1839
KEGG pathway bsut00500
Class: Metabolism > Carbohydrate metabolism

Modules complete in this genome
  Glycogen biosynthesis, glucose-1P => glycogen/starch (M00854)

Related pathways
  Glycolysis / Gluconeogenesis; Amino sugar and nucleotide sugar metabolism
